AGORA2 Blautia nov ERR2230066: Plant polysaccharide degradation
Organism: Blautia nov ERR2230066
6 reactions and 13 genes.

1. arabinotriose arabinosidase, EC 3.2.1.55
   Arabinotriose + 2 H2O → 3 L-arabinose  (extracellular space)
   Genes: (ERR2230066.contigs.RAST.CDS.2467 or ERR2230066.contigs.RAST.CDS.1203 or ERR2230066.contigs.RAST.CDS.2032 or ERR2230066.contigs.RAST.CDS.1637) or ERR2230066.contigs.RAST.CDS.2469

2. a-galactosidase (stachyose), EC 3.2.1.22
   H2O + Stachyose ⇌ D-Galactose + Raffinose  (cytosol)
   Genes: ERR2230066.contigs.RAST.CDS.3275 or ERR2230066.contigs.RAST.CDS.296 or ERR2230066.contigs.RAST.CDS.3356 or ERR2230066.contigs.RAST.CDS.717

3. Raffinose galactohydrolase, EC 3.2.1.22
   H2O + Raffinose → D-Galactose + Sucrose  (cytosol)
   Genes: ERR2230066.contigs.RAST.CDS.3356 or ERR2230066.contigs.RAST.CDS.717 or ERR2230066.contigs.RAST.CDS.3275 or ERR2230066.contigs.RAST.CDS.296

4. sucrose hydrolyzing enzyme, EC 3.2.1.26
   H2O + Sucrose → D-Fructose + D-glucose  (cytosol)
   Genes: ERR2230066.contigs.RAST.CDS.839

5. raffinose hydrolyzing enzyme, EC 3.2.1.26
   H2O + Raffinose → D-Fructose + Melibiose  (cytosol)
   Genes: ERR2230066.contigs.RAST.CDS.2002 or ERR2230066.contigs.RAST.CDS.2624 or ERR2230066.contigs.RAST.CDS.2622

6. a-galactosidase (melibiose), EC 3.2.1.22
   H2O + Melibiose → D-Galactose + D-glucose  (cytosol)
   Genes: ERR2230066.contigs.RAST.CDS.717 or ERR2230066.contigs.RAST.CDS.3356 or ERR2230066.contigs.RAST.CDS.296 or ERR2230066.contigs.RAST.CDS.3275

Genes: ERR2230066.contigs.RAST.CDS.2467, ERR2230066.contigs.RAST.CDS.1203, ERR2230066.contigs.RAST.CDS.2032, ERR2230066.contigs.RAST.CDS.1637, ERR2230066.contigs.RAST.CDS.2469, ERR2230066.contigs.RAST.CDS.717, ERR2230066.contigs.RAST.CDS.3356, ERR2230066.contigs.RAST.CDS.296, ERR2230066.contigs.RAST.CDS.3275, ERR2230066.contigs.RAST.CDS.2002, ERR2230066.contigs.RAST.CDS.2624, ERR2230066.contigs.RAST.CDS.2622, ERR2230066.contigs.RAST.CDS.839